Fructose and mannose metabolism in an organism or community that the file does not name
Subsystem of SRR9275175.asm1 (Gibbons-Lab/2021_microbiome_course_data), a genome-scale metabolic model of an organism or community that the file does not name. It holds 8 reactions and 7 genes.
The model file names no subsystems; reactions are grouped by the subsystem or pathway that their identifiers have in BiGG, VMH, KEGG or MetaCyc, so a group may be only a fragment of its pathway.

- ATP + D-Galactose → ADP + D-Galactose 6-phosphate + H+ in the cytosol. A6PAG, encoded by k141_31_145.
- ATP + Beta D-Galactose → ADP + D-Galactose 6-phosphate + H+ in the cytosol. A6PAG2, encoded by k141_31_145.
- CTP + D-Fructose 6-phosphate → CDP + D-Fructose 1,6-bisphosphate + H+ in the cytosol. CD6P, encoded by k141_125_79.
- D-Fructose 1-phosphate ⇌ Dihydroxyacetone phosphate + D-Glyceraldehyde in the cytosol. D Fructose 1 phosphate D glyceraldehyde 3 phosphate lyase (EC 4.1.2.13), encoded by k141_145_120. Rhea 30851, 30852; KEGG R02568; MetaNetX MNXR99460.
- D-Fructose 6-phosphate + ITP → D-Fructose 1,6-bisphosphate + H+ + IDP in the cytosol. ID6P, encoded by k141_125_79.
- GTP + H+ + D-Mannose 1-phosphate → GDP-D-mannose + Diphosphate in the cytosol. Mannose 1 phosphate guanylyltransferase (EC 2.7.7.13), encoded by k141_122_36 or k141_164_5 or k141_99_27. Rhea 15229, 15230; KEGG R00885; MetaNetX MNXR101375.
- Nicotinamide adenine dinucleotide + D-Sorbitol → D-Fructose + H+ + Nicotinamide adenine dinucleotide - reduced in the cytosol. D sorbitol dehydrogenase  D fructose producing (EC 1.1.1.14, 1.1.1.15), encoded by k141_59_129. Rhea 33031, 33032; KEGG R00875; MetaNetX MNXR104283.
- D-Fructose 6-phosphate + UTP → D-Fructose 1,6-bisphosphate + H+ + UDP in the cytosol. UTP:D-fructose-6-phosphate 1-phosphotransferase EC:2.7.1.11, encoded by k141_125_79. MetaNetX MNXR105312.

Genes: k141_31_145, k141_125_79, k141_145_120, k141_122_36, k141_164_5, k141_99_27, k141_59_129